One subsystem of BPE_RA8 (Devlin-Moyer/macaw), a genome-scale metabolic model of an organism or community that the file does not name: 15 reactions and 10 genes.

1. (R)-3-hydroxydecanoyl-[acp] dehydratase;(3R)-3-hydroxydecanoyl-[acp] dehydratase;(3R)-3-hydroxydecanoyl-[acyl-carrier protein] dehydratase;3-hydroxydecanoyl-[acyl-carrier-protein] dehydratase;(R)3-hydroxydecenoyl-[acp]-[acyl-carrier protein]hydro-lyase (trans-Delta2-decenoyl-[acyl-carrier-protein]-forming);3-hydroxydecanoyl-[acp] dehydrase, EC 2.3.1.86, 2.3.1.85, 4.2.1.59
   (R)-3-Hydroxydecanoyl-[acyl-carrier protein] => O-(S-2E-decenoylpantetheine-4'-phosphoryl)-L-serine residue + H2O  (system)
   Genes: BP1430

2. decanoyl-[acp] reductase;decanoyl-[acyl-carrier-protein] reductase, EC 1.3.1.9
   NADH + H+ + O-(S-2E-decenoylpantetheine-4'-phosphoryl)-L-serine residue => Decanoyl-ACP + NAD+  (system)
   Genes: BP1002 or BP3215

3. (R)-3-hydroxymyristoyl-[acp] dehydratase;3-hydroxymyristoyl-[acyl-carrier protein] dehydratase;(R)3-hydroxymyristoyl-[acp]-[acyl-carrier protein]hydro-lyase (trans-tetradeca-2-enoyl-[acyl-carrier-protein]-forming);(3R)-3-hydroxymyristoyl-[acyl-carrier protein] dehydratase, EC 2.3.1.86, 2.3.1.85, 4.2.1.59
   HMA => (2E)-Tetradecenoyl-[acp] + H2O  (system)
   Genes: BP1430

4. myristoyl-[acp] reductase;myristoyl-[acyl-carrier-protein] reductase, EC 1.3.1.9
   NADH + H+ + (2E)-Tetradecenoyl-[acp] => Myristoyl-ACP + NAD+  (system)
   Genes: BP1002 or BP3215

5. (3R)-3-hydroxypalmitoyl-[acyl-carrier protein] dehydratase;3-hydroxypalmitoyl-[acp] dehydratase;3-hydroxypalmitoyl-ACP dehydratase;(R)-3-hydroxypalmitoyl-ACP dehydratase, EC 2.3.1.86, 2.3.1.85, 4.2.1.59
   O-(S-3R-hydroxyhexadecanoylpantetheine-4'-phosphoryl)-L-serine residue => (2E)-Hexadecenoyl-[acp] + H2O  (system)
   Genes: BP1430
   Evidence: PMID 4881058

6. palmitoyl-[acyl-carrier-protein] reductase;palmitoyl-[acp] reductase, EC 1.3.1.9
   (2E)-Hexadecenoyl-[acp] + NADH + H+ => NAD+ + Palmitoyl-ACP  (system)
   Genes: BP1002 or BP3215

7. acetoacetyl-[acyl-carrier-protein]:NADPH+ oxidoreductase;acetoacyl-[acp] reductase;3-oxoacyl-[acyl-carrier-protein] reductase;acetoacetyl-[acyl-carrier protein] reductase;acetoacetyl-[acp] reductase, EC 2.3.1.86, 2.3.1.85, 1.1.1.100
   Acetoacetyl-ACP + NADPH + H+ => Beta-3-hydroxybutyryl-ACPs + NADP+  (system)
   Genes: BP0813 or BP1128 or BP1132 or BP1222 or BP1668 or BP1785 or BP2441

8. (R)-3-hydroxybutanoyl-[acp] dehydratase;3-hydroxyacyl-ACP dehydratase, mitochondrial;(R)-3-hydroxybutanoyl-[acyl-carrier protein] hydro-lyase;(3R)-3-hydroxybutanoyl-[acyl-carrier-protein] dehydrase;(3R)-3-hydroxybutanoyl-[acyl-carrier protein] dehydratase, EC 2.3.1.86, 2.3.1.85, 4.2.1.59
   Beta-3-hydroxybutyryl-ACPs => Crotonyl-ACPs + H2O  (system)
   Genes: BP1430

9. crotonyl-[acp] reductase;crotonyl-[acyl-carrier-protein] reductase (NADH), EC 1.3.1.9
   Crotonyl-ACPs + NADH + H+ => Butyryl-ACP + NAD+  (system)
   Genes: BP1002 or BP3215

10. (3R)-3-hydroxyhexanoyl-[acyl-carrier protein] dehydratase;(R)-3-hydroxyhexanoyl-[acp] dehydratase;(R)3-hydroxyhexanoyl-[acp]-[acyl-carrier protein]hydro-lyase (trans-hex-2-enoyl-[acyl-carrier-protein]-forming), EC 2.3.1.86, 2.3.1.85, 4.2.1.59
   D-3-Hydroxyhexanoyl-[acp] => (2E)-Hexenoyl-[acp] + H2O  (system)
   Genes: BP1430

11. hexanoyl-[acp] reductase;hexanoyl-[acyl-carrier-protein] reductase, EC 1.3.1.9
   (2E)-Hexenoyl-[acp] + NADH + H+ => Hexanoyl-ACP + NAD+  (system)
   Genes: BP1002 or BP3215

12. (R)-3-hydroxydodecanoyl-[acp] dehydratase;(R)3-hydroxydodecanoyl-[acp]-[acyl-carrier protein]hydro-lyase (trans-dodeca-2-enoyl-[acyl-carrier-protein]-forming);(3R)-3-hydroxydodecanoyl dehydratase;3-hydroxydodecanoyl-[acyl-carrier protein] dehydratase;(3R)-3-hydroxydodecanoyl-[acyl-carrier protein] dehydratase, EC 2.3.1.86, 2.3.1.85, 4.2.1.59
   D-3-Hydroxydodecanoyl-[acp] => (2E)-Dodecenoyl-[acp] + H2O  (system)
   Genes: BP1430

13. dodecanoyl-[acyl-carrier-protein] reductase;dodecanoyl-[acp] reductase;dodeconyl-[acp] reductase, EC 1.3.1.9
   (2E)-Dodecenoyl-[acp] + NADH + H+ => Dodecanoyl-ACP + NAD+  (system)
   Genes: BP1002 or BP3215

14. 3-hydroxyoctanoyl-[acp] dehydratase;(R)3-hydroxyoctanoyl-[acp]-[acyl-carrier protein]hydro-lyase (trans-oct-2-enoyl-[acyl-carrier-protein]-forming);(3R)-3-hydroxyoctanoyl-[acyl-carrier protein] dehydratase;3-hydroxyoctanoyl-[acyl-carrier-protein] dehydratase;(R)-3-hydroxyoctanoyl-[acp]dehydratase, EC 2.3.1.86, 2.3.1.85, 4.2.1.59
   3-Hydroxy-octanoyl-ACPs => (2E)-Octenoyl-[acp] + H2O  (system)
   Genes: BP1430

15. octanoyl-[acp] reductase;octanoyl-[acyl-carrier-protein] reductase, EC 1.3.1.9
   (2E)-Octenoyl-[acp] + NADH + H+ => NAD+ + Octanoyl-ACP  (system)
   Genes: BP1002 or BP3215

Genes: BP1430, BP1002, BP3215, BP0813, BP1128, BP1132, BP1222, BP1668, BP1785, BP2441

Subsystem: palmitate biosynthesis II (bacteria and plants)